One subsystem of Saccharomyces cerevisiae S288c (NBISweden/workshop_omics_integration), a genome-scale metabolic model of Saccharomyces cerevisiae S288C: 44 reactions and 4 genes.

- 3-(4-Hydroxyphenyl)pyruvate [cytosol] + H+ [cytosol] <-> 3-(4-Hydroxyphenyl)pyruvate [peroxisome/glyoxysome] + H+ [peroxisome/glyoxysome]. 3  4 hydroxyphenyl pyruvate peroxisomal transport via proton symport, no gene assigned.
- 4 Hydroxy 2 oxoglutarate [cytosol] <-> 4 Hydroxy 2 oxoglutarate [peroxisome/glyoxysome]. 4 hydroxy 2 oxoglutarate peroxisomal transport via diffusion, no gene assigned.
- O Acetylcarnitine [peroxisome/glyoxysome] -> O Acetylcarnitine [cytosol]. Acetylcarnitine transport out of peroxisome, no gene assigned.
- Acetate [cytosol] <-> Acetate [peroxisome/glyoxysome]. Acetate transport  peroxisomal, no gene assigned.
- 2-Oxoglutarate [cytosol] <-> 2-Oxoglutarate [peroxisome/glyoxysome]. AKG transporter  peroxisome, no gene assigned.
- L-Aspartate [cytosol] + L-Glutamate [peroxisome/glyoxysome] <-> L-Aspartate [peroxisome/glyoxysome] + L-Glutamate [cytosol]. Aspartate glutamate peroxisomal shuttle, no gene assigned.
- AMP [peroxisome/glyoxysome] + ATP [cytosol] + H+ [peroxisome/glyoxysome] -> AMP [cytosol] + ATP [peroxisome/glyoxysome] + H+ [cytosol]. AMPATP transporter  peroxisomal, encoded by ANT1 [YPR128C].
- ADP [peroxisome/glyoxysome] + ATP [cytosol] + H+ [peroxisome/glyoxysome] -> ADP [cytosol] + ATP [peroxisome/glyoxysome] + H+ [cytosol]. ADPATP transporter  peroxisomal, encoded by ANT1 [YPR128C].
- CO2 [cytosol] <-> CO2 [peroxisome/glyoxysome]. CO2 peroxisomal transport, no gene assigned.
- O Acetylcarnitine [peroxisome/glyoxysome] + L-Carnitine [cytosol] -> O Acetylcarnitine [cytosol] + L-Carnitine [peroxisome/glyoxysome]. Carnitine acetylcarnitine carrier  peroxisomal, no gene assigned.
- L-Carnitine [cytosol] -> L-Carnitine [peroxisome/glyoxysome]. Carnitine transport into peroxsiome, no gene assigned.
- L-Cystathionine [cytosol] <-> L-Cystathionine [peroxisome/glyoxysome]. Cystathione peroxisomal transport, no gene assigned.
- L erythro 4 Hydroxyglutamate [cytosol] <-> L erythro 4 Hydroxyglutamate [peroxisome/glyoxysome]. L erythro 4 hydroxyglutamate peroxisomal transport via diffusion, no gene assigned.
- Decanoate (n-C10:0) [cytosol] -> Decanoate (n-C10:0) [peroxisome/glyoxysome]. Fatty acid peroxisomal transport, no gene assigned.
- Dodecanoate (n-C12:0) [cytosol] -> Dodecanoate (n-C12:0) [peroxisome/glyoxysome]. Fatty acid peroxisomal transport, no gene assigned.
- ATP [peroxisome/glyoxysome] + H2O [peroxisome/glyoxysome] + Tetradecanoyl-CoA (n-C14:0CoA) [cytosol] -> ADP [peroxisome/glyoxysome] + H+ [peroxisome/glyoxysome] + Phosphate [peroxisome/glyoxysome] + Tetradecanoyl-CoA (n-C14:0CoA) [peroxisome/glyoxysome]. Fatty acid peroxisomal transport via ABC system, encoded by PXA1 [YPL147W] and PXA2 [YKL188C].
- Tetradecanoate (n-C14:0) [cytosol] -> Tetradecanoate (n-C14:0) [peroxisome/glyoxysome]. Fatty acid peroxisomal transport, no gene assigned.
- ATP [peroxisome/glyoxysome] + H2O [peroxisome/glyoxysome] + Tetradecenoyl-CoA (n-C14:1CoA) [cytosol] -> ADP [peroxisome/glyoxysome] + H+ [peroxisome/glyoxysome] + Phosphate [peroxisome/glyoxysome] + Tetradecenoyl-CoA (n-C14:1CoA) [peroxisome/glyoxysome]. Fatty acid peroxisomal transport via ABC system, encoded by PXA1 [YPL147W] and PXA2 [YKL188C].
- Tetradecenoate (n-C14:1) [cytosol] -> Tetradecenoate (n-C14:1) [peroxisome/glyoxysome]. Fatty acid peroxisomal transport, no gene assigned.
- ATP [peroxisome/glyoxysome] + H2O [peroxisome/glyoxysome] + Palmitoyl-CoA (n-C16:0CoA) [cytosol] -> ADP [peroxisome/glyoxysome] + H+ [peroxisome/glyoxysome] + Phosphate [peroxisome/glyoxysome] + Palmitoyl-CoA (n-C16:0CoA) [peroxisome/glyoxysome]. Fatty acyl CoA peroxisomal transport via ABC system, encoded by PXA1 [YPL147W] and PXA2 [YKL188C].
- Hexadecanoate (n-C16:0) [cytosol] -> Hexadecanoate (n-C16:0) [peroxisome/glyoxysome]. Fatty acid peroxisomal transport, no gene assigned.
- ATP [peroxisome/glyoxysome] + H2O [peroxisome/glyoxysome] + Hexadecenoyl-CoA (n-C16:1CoA) [cytosol] -> ADP [peroxisome/glyoxysome] + H+ [peroxisome/glyoxysome] + Hexadecenoyl-CoA (n-C16:1CoA) [peroxisome/glyoxysome] + Phosphate [peroxisome/glyoxysome]. Fatty acyl CoA peroxisomal transport via ABC system, encoded by PXA1 [YPL147W] and PXA2 [YKL188C].
- Hexadecenoate (n-C16:1) [cytosol] -> Hexadecenoate (n-C16:1) [peroxisome/glyoxysome]. Fatty acid peroxisomal transport, no gene assigned.
- ATP [peroxisome/glyoxysome] + H2O [peroxisome/glyoxysome] + Stearoyl-CoA (n-C18:0CoA) [cytosol] -> ADP [peroxisome/glyoxysome] + H+ [peroxisome/glyoxysome] + Phosphate [peroxisome/glyoxysome] + Stearoyl-CoA (n-C18:0CoA) [peroxisome/glyoxysome]. Fatty acyl CoA transport via ABC system, encoded by PXA1 [YPL147W] and PXA2 [YKL188C].
- ATP [peroxisome/glyoxysome] + H2O [peroxisome/glyoxysome] + Octadecenoyl-CoA (n-C18:1CoA) [cytosol] -> ADP [peroxisome/glyoxysome] + H+ [peroxisome/glyoxysome] + Octadecenoyl-CoA (n-C18:1CoA) [peroxisome/glyoxysome] + Phosphate [peroxisome/glyoxysome]. Fatty acyl CoA peroxisomal transport via ABC system, encoded by PXA1 [YPL147W] and PXA2 [YKL188C].
- ATP [peroxisome/glyoxysome] + H2O [peroxisome/glyoxysome] + Octadecynoyl CoA n C182CoA [cytosol] -> ADP [peroxisome/glyoxysome] + H+ [peroxisome/glyoxysome] + Octadecynoyl CoA n C182CoA [peroxisome/glyoxysome] + Phosphate [peroxisome/glyoxysome]. Fatty acyl CoA peroxisomal transport via ABC system, encoded by PXA1 [YPL147W] and PXA2 [YKL188C].
- Tetracosanoate n C240 [cytosol] -> Tetracosanoate n C240 [peroxisome/glyoxysome]. Fatty acid peroxisomal transport, encoded by FAT1 [YBR041W].
- Hexacosanoate n C260 [cytosol] -> Hexacosanoate n C260 [peroxisome/glyoxysome]. Fatty acid peroxisomal transport, encoded by FAT1 [YBR041W].
- Octanoate (n-C8:0) [cytosol] -> Octanoate (n-C8:0) [peroxisome/glyoxysome]. Fatty acid peroxisomal transport, no gene assigned.
- Glyoxylate [cytosol] <-> Glyoxylate [peroxisome/glyoxysome]. Glyoxylate transport  peroxisomal, no gene assigned.
- H2O [cytosol] <-> H2O [peroxisome/glyoxysome]. H2O transport  peroxisomal, no gene assigned.
- H+ [cytosol] + L-Homocysteine [cytosol] <-> H+ [peroxisome/glyoxysome] + L-Homocysteine [peroxisome/glyoxysome]. Homocysteine peroxisomal transport via proton symport, no gene assigned.
- Hexacosanoyl CoA n C260CoA [cytosol] <-> Hexacosanoyl CoA n C260CoA [peroxisome/glyoxysome]. Fatty acid intracellular transport, no gene assigned.
- Ammonium [cytosol] <-> Ammonium [peroxisome/glyoxysome]. Ammonia peroxisomal transport, no gene assigned.
- H+ [cytosol] + NMN [cytosol] <-> H+ [peroxisome/glyoxysome] + NMN [peroxisome/glyoxysome]. NMN peroxisomal transport via proton symport, no gene assigned.
- H+ [cytosol] + Phosphate [cytosol] <-> H+ [peroxisome/glyoxysome] + Phosphate [peroxisome/glyoxysome]. Phosphate peroxisomal transport via proton symport, no gene assigned.
- H+ [cytosol] + Pyruvate [cytosol] <-> H+ [peroxisome/glyoxysome] + Pyruvate [peroxisome/glyoxysome]. Pyruvate peroxisomal transport via proton symport, no gene assigned.
- Oxidized thioredoxin [cytosol] <-> Oxidized thioredoxin [peroxisome/glyoxysome]. Oxidized thioredoxin peroxisomal transport via diffusion, no gene assigned.
- Reduced thioredoxin [cytosol] <-> Reduced thioredoxin [peroxisome/glyoxysome]. Reduced thioredoxin peroxisomal transport via diffusion, no gene assigned.
- Tetracosanoyl CoA n C240CoA [cytosol] <-> Tetracosanoyl CoA n C240CoA [peroxisome/glyoxysome]. Fatty acid intracellular transport, no gene assigned.
- H+ [cytosol] + L-Tyrosine [cytosol] <-> H+ [peroxisome/glyoxysome] + L-Tyrosine [peroxisome/glyoxysome]. Tyrosine peroxisomal transport via proton symport, no gene assigned.
- Citrate [peroxisome/glyoxysome] + L-Malate [cytosol] <-> Citrate [cytosol] + L-Malate [peroxisome/glyoxysome]. Citratemalate antiport into peroxisome, no gene assigned.
- Citrate [cytosol] + Isocitrate [peroxisome/glyoxysome] <-> Citrate [peroxisome/glyoxysome] + Isocitrate [cytosol]. Citrateisocitrate antiport into peroxisome, no gene assigned.
- L-Malate [peroxisome/glyoxysome] + Oxaloacetate [cytosol] <-> L-Malate [cytosol] + Oxaloacetate [peroxisome/glyoxysome]. Malateoxaloacetate shuttle, no gene assigned.

Subsystem: Transport, Peroxisomal